Galactose metabolism in Prevotella pallens ATCC 700821
Subsystem of Prevotella_pallens_ATCC_700821 (opencobra/cobratoolbox), a genome-scale metabolic model of Prevotella pallens ATCC 700821. It holds 4 reactions and 4 genes.

reaction | equation | compartment | EC | gene rule | PMID
DDPGALA: 2-dehydro-3-deoxy-6-phosphogalactonate aldolase | 2-Dehydro-3-deoxy-D-galactonate 6-phosphate <-> pyruvate + Glyceraldehyde 3-phosphate | cytosol | 4.1.2.21, 4.1.2.55 | g.28900.CDS.1630 | -
GALK: galactokinase | ATP + D-Galactose -> H+ + ADP + (2R,3R,4S,5R,6R)-3,4,5-trihydroxy-6-(hydroxymethyl)oxan-2-yl phosphate | cytosol | - | g.28900.CDS.1799 | -
GALU: UTP-glucose-1-phosphate uridylyltransferase | H+ + UTP + D-Glucose 1-phosphate <-> Diphosphate + UDPglucose | cytosol | - | unknown gene | -
UDPG4E: UDPglucose 4-epimerase | UDPglucose <-> UDP-D-galactose(2-) | cytosol | 5.1.3.2 | g.28900.CDS.1465 or g.28900.CDS.2151 | -